Cardiolipin Biosynthesis CL(8:0/13:0/21:0/i-24:0) (SMP0305597)

Organism: Mus musculus
Category: Metabolite Pathway / Metabolic
Propagated by homology from SMP0227710

Summary
Cardiolipin (CL) is an important component of the inner mitochondrial membrane where it constitutes about 20% of the total lipid composition. It is essential for the optimal function of numerous enzymes that are involved in mitochondrial energy metabolism (Wikipedia). Cardiolipin biosynthesis occurs mainly in the mitochondria, but there also exists an alternative synthesis route for CDP-diacylglycerol that takes place in the endoplasmic reticulum. This second route may supplement this pathway. All membrane-localized enzymes are coloured dark green in the image. First, dihydroxyacetone phosphate (or glycerone phosphate) from glycolysis is used by the cytosolic enzyme glycerol-3-phosphate dehydrogenase [NAD(+)] to synthesize sn-glycerol 3-phosphate. Second, the mitochondrial outer membrane enzyme glycerol-3-phosphate acyltransferase esterifies an acyl-group to the sn-1 position of sn-glycerol 3-phosphate to form 1-acyl-sn-glycerol 3-phosphate (lysophosphatidic acid or LPA). Third, the enzyme 1-acyl-sn-glycerol-3-phosphate acyltransferase converts LPA into phosphatidic acid (PA or 1,2-diacyl-sn-glycerol 3-phosphate) by esterifying an acyl-group to the sn-2 position of the glycerol backbone. PA is then transferred to the inner mitochondrial membrane to continue cardiolipin synthesis. Fourth, magnesium-dependent phosphatidate cytidylyltransferase catalyzes the conversion of PA into CDP-diacylglycerol. Fifth, CDP-diacylglycerol--glycerol-3-phosphate 3-phosphatidyltransferase synthesizes phosphatidylglycerophosphate (PGP). Sixth, phosphatidylglycerophosphatase and protein-tyrosine phosphatase dephosphorylates PGP to form phosphatidylglycerol (PG). Last, cardiolipin synthase catalyzes the synthesis of cardiolipin by transferring a phosphatidyl group from a second CDP-diacylglycerol to PG. It requires a divalent metal cation cofactor.

References
PMID 3027100, PMID 3755721, PMID 3015943